One subsystem of AGORA2 Enterococcus faecium HM1074, a genome-scale metabolic model of Enterococcus faecium HM1074, version 2.01: 7 reactions and 7 genes.

reaction | equation | compartment | EC | gene rule | PMID
Malate Dehydrogenase | L-malate + Nicotinamide adenine dinucleotide <-> proton + Nicotinamide adenine dinucleotide - reduced + Oxaloacetate | cytosol | 1.1.1.299, 1.1.1.37 | 1157448.3.2513_38.peg or 1157448.3.836_38.peg | -
phosphoenolpyruvate carboxykinase | ATP + Oxaloacetate <-> ADP + Carbon dioxide + Phosphoenolpyruvate | cytosol | 4.1.1.49 | SIE_RS05870 or SIE_RS05860 | -
malic enzyme (NAD) | L-malate + Nicotinamide adenine dinucleotide -> Carbon dioxide + Nicotinamide adenine dinucleotide - reduced + Pyruvate | cytosol | 1.1.1.38 | SIE_RS14290 | -
fumarate reductase | Fumarate + Menaquinol 8 -> Menaquinone 8 + Succinate | cytosol | 1.3.99.1 | 1157448.3.1639_22.peg | -
succinate dehydrogenase | Flavin adenine dinucleotide oxidized + Succinate <-> Flavin adenine dinucleotide reduced + Fumarate | cytosol | 1.3.5.2 | SIE_RS14510 | -
fumarate reductase | 2-Demethylmenaquinol 8 + Fumarate -> 2-Demethylmenaquinone 8 + Succinate | cytosol | 1.3.99.1 | 1157448.3.1639_22.peg | -
fumarate reductase | Fumarate + Ubiquinol-8 -> Ubiquinone-8 + Succinate | cytosol | 1.3.99.1 | - | -

Genes: 1157448.3.1639_22.peg, 1157448.3.2513_38.peg, 1157448.3.836_38.peg, SIE_RS14290, SIE_RS05870, SIE_RS05860, SIE_RS14510

Subsystem: Citric acid cycle